Corynebacterium glutamicum ATCC 13032 (ModelSEED/ProjectNotebooks): Nicotinate and nicotinamide metabolism
Organism: Corynebacterium glutamicum ATCC 13032
11 reactions and 10 genes.
The model file names no subsystems; reactions are grouped by the subsystem or pathway that their identifiers have in BiGG, VMH, KEGG or MetaCyc, so a group may be only a fragment of its pathway.

- NADP + L-Aspartate -> NADPH + Iminoaspartate + 2 H+ in the cytosol. L-aspartate:NADP+ oxidoreductase (deaminating) (EC 1.4.1.21), encoded by GAP.
- Glycerone-phosphate + Iminoaspartate -> Phosphate + Quinolinate + H+ + 2 H2O in the cytosol. quinolinate synthase (EC 2.5.1.72), encoded by peg_1023.
- PRPP + Quinolinate + 2 H+ -> PPi + Nicotinate ribonucleotide + CO2 in the cytosol. Nicotinate-nucleotide:pyrophosphate phosphoribosyltransferase (EC 2.4.2.19), encoded by peg_1032.
- PPi + Nicotinate ribonucleotide <-> Niacin + PRPP + H+ in the cytosol. Nicotinate D-ribonucleotide:pyrophosphate phosphoribosyltransferase (EC 2.4.2.11), encoded by peg_2677.
- Nicotinate ribonucleotide + ATP <-> Deamido-NAD + PPi in the cytosol. ATP:nicotinamide-nucleotide adenylyltransferase (EC 2.7.7.1, 2.7.7.18), encoded by peg_2331.
- NH3 + Deamido-NAD + ATP -> PPi + NAD + AMP in the cytosol. Deamino-NAD+:ammonia ligase (AMP-forming) (EC 6.3.1.5, 6.3.5.1), encoded by peg_1376.
- Nicotinate ribonucleotide + H2O -> Nicotinate D-ribonucleoside + Phosphate + H+ in the cytosol. Nicotinate D-ribonucleotide phosphohydrolase (EC 3.1.3.5), encoded by peg_370 or peg_28.
- Nicotinamide + H2O -> Niacin + NH3 in the cytosol. Nicotinamide amidohydrolase (EC 3.5.1.19, 3.5.1.4), encoded by peg_2603.
- H2O + Nicotinamide ribonucleotide -> Phosphate + H+ + N-Ribosylnicotinamide in the cytosol. Nicotinamide ribonucleotide phosphohydrolase (EC 3.1.3.5), encoded by peg_370 or peg_28.
- ATP + Nicotinamide ribonucleotide <-> PPi + NAD in the cytosol. ATP:nicotinamide-nucleotide adenylyltransferase (EC 2.7.7.1, 2.7.7.18), encoded by peg_2331.
- NAD + ATP <-> NADP + ADP in the cytosol. ATP:NAD+ 2'-phosphotransferase (EC 2.7.1.23), encoded by peg_1602.

Genes: GAP, peg_2603, peg_1023, peg_2677, peg_370, peg_28, peg_2331, peg_1376, peg_1032, peg_1602